Path2Models BMID000000141335: Fructose and mannose metabolism
Organism: Lactobacillus reuteri (strain JCM 1112)
7 reactions and 13 genes.
The model assigns no subsystems; reactions are grouped by the KEGG pathway of their KEGG reaction, so a group may be only a fragment of its pathway. Arrows are two-way because the pipeline did not curate directions.

1. D-fructose-1,6-bisphosphate D-glyceraldehyde-3-phosphate-lyase (glycerone-phosphate-forming), EC 4.1.2.13
   D-fructofuranose 1,6-bisphosphate(4-) <=> D-glyceraldehyde 3-phosphate + glycerone phosphate  (intracellular)
   Genes: LAR_0229 or MetaCyc_GHNR_239_MONOMER

2. D-glyceraldehyde-3-phosphate aldose-ketose-isomerase, EC 5.3.1.1
   glycerone phosphate <=> D-glyceraldehyde 3-phosphate  (intracellular)
   Genes: LAR_0162 or LAR_0228 or LAR_0383 or MetaCyc_GHNR_170_MONOMER or MetaCyc_GHNR_238_MONOMER or MetaCyc_GHNR_403_MONOMER

3. D-Fructose 1-phosphate D-glyceraldehyde-3-phosphate-lyase, EC 4.1.2.13
   D-glyceraldehyde + glycerone phosphate <=> D-fructofuranose 1-phosphate(2-)  (intracellular)
   Genes: LAR_0229 or MetaCyc_GHNR_239_MONOMER

4. R02438
   L-rhamnofuranose <=> L-rhamnopyranose  (intracellular)

5. D-Fructose-1,6-bisphosphate 1-phosphohydrolase, EC 3.1.3.11
   H2O + D-fructofuranose 1,6-bisphosphate(4-) <=> beta-D-fructofuranose 6-phosphate(2-) + phosphate  (intracellular)
   Genes: MetaCyc_GHNR_224_MONOMER

6. ATP:D-fructose 6-phosphotransferase, EC 2.7.1.1, 2.7.1.4
   H(+) + ADP + beta-D-fructofuranose 6-phosphate(2-) <=> beta-D-fructofuranose + ATP  (intracellular)
   Genes: LAR_0854 or LAR_0855 or MetaCyc_GHNR_901_MONOMER or MetaCyc_GHNR_902_MONOMER

7. ATP:D-fructose-6-phosphate 1-phosphotransferase, EC 2.7.1.11
   H(+) + D-fructofuranose 1,6-bisphosphate(4-) + ADP <=> ATP + beta-D-fructofuranose 6-phosphate(2-)  (intracellular)